Glyoxylate Metabolism in an organism or community that the file does not name
Subsystem of SRR9205920.asm1 (Gibbons-Lab/2021_microbiome_course_data), a genome-scale metabolic model of an organism or community that the file does not name. It holds 3 reactions and 5 genes.
The model file names no subsystems; reactions are grouped by the subsystem or pathway that their identifiers have in BiGG, VMH, KEGG or MetaCyc, so a group may be only a fragment of its pathway.

- ATP + (R)-Glycerate => 3-Phospho-D-glycerate + ADP + H+ in the cytosol. Glycerate kinase (EC 2.7.1.31), encoded by k141_181_2.
- Glyoxylate + H+ + NADH => Glycolate + NAD+ in the cytosol. Glycolate dehydrogenase (NAD) (EC 1.1.1.26, 1.1.1.29, 1.1.1.79), encoded by k141_148_10 or k141_181_13 or k141_202_10 or k141_226_21.
- Glyoxylate + H+ + NADPH => Glycolate + NADP+ in the cytosol. Glycolate dehydrogenase (NADP) (EC 1.1.1.79), encoded by k141_148_10 or k141_202_10 or k141_226_21.